De Novo Triacylglycerol Biosynthesis TG(18:4(6Z,9Z,12Z,15Z)/20:1(11Z)/24:0) (SMP0076060, PW077076)

Organism: Bos taurus
Category: Metabolic

Description
A triglyceride (TG, triacylglycerol, TAG, or triacylglyceride) is an ester derived from glycerol and three fatty acids. Triglycerides are the main constituents of body fat in humans and other animals, as well as vegetable fat. They are also present in the blood to enable the bidirectional transference of adipose fat and blood glucose from the liver, and are a major component of human skin oils (Wikipedia). De novo biosynthesis of triglycerides is also known as the phosphatidic acid pathway, and it is mainly associated with the liver and adipose tissue. All membrane-localized enzymes are coloured dark green in the image. First, dihydroxyacetone phosphate (or glycerone phosphate) from glycolysis is used by the cytosolic enzyme glycerol-3-phosphate dehydrogenase [NAD(+)] to synthesize sn-glycerol 3-phosphate. Second, the mitochondrial outer membrane enzyme glycerol-3-phosphate acyltransferase esterifies an acyl-group to the sn-1 position of sn-glycerol 3-phosphate to form 1-acyl-sn-glycerol 3-phosphate (lysophosphatidic acid or LPA). The next three steps are localized to the endoplasmic reticulum membrane. The enzyme 1-acyl-sn-glycerol-3-phosphate acyltransferase converts LPA into phosphatidic acid (1,2-diacyl-sn-glycerol 3-phosphate) by esterifying an acyl-group to the sn-2 position of the glycerol backbone. Next, magnesium-dependent phosphatidate phosphatase catalyzes the conversion of phosphatidic acid into diacylglycerol. Last, the enzyme diacylglycerol O-acyltransferase synthesizes triacylglycerol from diacylglycerol and a fatty acyl-CoA.

Proteins
Glycerol-3-phosphate dehydrogenase [NAD(+)], cytoplasmic (GPD1, Q5EA88); Dihydroxyacetone phosphate acyltransferase (GNPAT, A4IF87); Lipin 1 (LPIN1, E1BPE8); Diacylglycerol O-acyltransferase 1 (DGAT1, Q8MK44); 1-acyl-sn-glycerol-3-phosphate acyltransferase alpha (AGPAT1, Q95JH2)

Metabolites
Coenzyme A; DG(18:4(6Z,9Z,12Z,15Z)/20:1(11Z)/0:0); Dihydroxyacetone phosphate; Glycerol 3-phosphate; Gondoyl-CoA; Hydrogen Ion; LPA(18:4(6Z,9Z,12Z,15Z)/0:0); NAD; NADH; PA(18:4(6Z,9Z,12Z,15Z)/20:1(11Z)); Phosphate; Stearidonoyl-CoA; TG(18:4(6Z,9Z,12Z,15Z)/20:1(11Z)/24:0); Tetracosanoyl-CoA; Water

Reactions
1. NADH + Dihydroxyacetone phosphate + Hydrogen Ion => NAD + Glycerol 3-phosphate; catalyst: Glycerol-3-phosphate dehydrogenase [NAD(+)], cytoplasmic (GPD1)
2. Glycerol 3-phosphate + Stearidonoyl-CoA => Coenzyme A + LPA(18:4(6Z,9Z,12Z,15Z)/0:0); catalyst: Dihydroxyacetone phosphate acyltransferase (GNPAT)
3. Transport: LPA(18:4(6Z,9Z,12Z,15Z)/0:0) [Mitochondrial Outer Membrane] => LPA(18:4(6Z,9Z,12Z,15Z)/0:0) [Endoplasmic Reticulum Membrane]
4. Gondoyl-CoA + LPA(18:4(6Z,9Z,12Z,15Z)/0:0) => Coenzyme A + PA(18:4(6Z,9Z,12Z,15Z)/20:1(11Z)); catalyst: 1-acyl-sn-glycerol-3-phosphate acyltransferase alpha (AGPAT1)
5. Water + PA(18:4(6Z,9Z,12Z,15Z)/20:1(11Z)) => DG(18:4(6Z,9Z,12Z,15Z)/20:1(11Z)/0:0) + Phosphate; catalyst: Lipin 1 (LPIN1)
6. Tetracosanoyl-CoA + DG(18:4(6Z,9Z,12Z,15Z)/20:1(11Z)/0:0) => Coenzyme A + TG(18:4(6Z,9Z,12Z,15Z)/20:1(11Z)/24:0); catalyst: Diacylglycerol O-acyltransferase 1 (DGAT1)

Linked pathways
Glycolysis via Dihydroxyacetone phosphate